Fatty acid synthesis in an organism or community that the file does not name
Subsystem of SRR9219851.asm1 (Gibbons-Lab/2021_microbiome_course_data), a genome-scale metabolic model of an organism or community that the file does not name. It holds 4 reactions and 7 genes.
The model file names no subsystems; reactions are grouped by the subsystem or pathway that their identifiers have in BiGG, VMH, KEGG or MetaCyc, so a group may be only a fragment of its pathway.

- Dodecanoyl-ACP (n-C12:0ACP) + 2 H+ + Malonyl-[acyl-carrier protein] + Nicotinamide adenine dinucleotide phosphate - reduced -> Acyl carrier protein + CO2 + H2O + Nicotinamide adenine dinucleotide phosphate + Cis-tetradec-7-enoyl-[acyl-carrier protein] (n-C14:1) in the cytosol. Fatty acid biosynthesis (n-C14:1), encoded by (k141_101_17 and k141_101_20 and k141_246_46) or (k141_101_17 and k141_101_18 and k141_101_20 and k141_246_46).
- Acetyl-CoA + 23 H+ + 8 Malonyl CoA + 16 Nicotinamide adenine dinucleotide phosphate - reduced -> 8 CO2 + 9 Coenzyme A + 7 H2O + 16 Nicotinamide adenine dinucleotide phosphate + Octadecanoate (n-C18:0) in the cytosol. B-ketoacyl synthetase (octadecanoate) (EC 2.3.1.41), encoded by (k141_101_16 and k141_101_17 and k141_101_18 and k141_101_20 and k141_213_2) or (k141_101_16 and k141_101_17 and k141_101_18 and k141_101_20 and k141_227_5 and k141_246_46).
- Acetyl-CoA + 22 H+ + 8 Malonyl CoA + 15 Nicotinamide adenine dinucleotide phosphate - reduced -> 8 CO2 + 9 Coenzyme A + 7 H2O + 15 Nicotinamide adenine dinucleotide phosphate + Octadecenoate (n-C18:1) in the cytosol. B-ketoacyl synthetase (n-C18:1), encoded by (k141_101_16 and k141_101_17 and k141_101_18 and k141_101_20 and k141_213_2) or (k141_101_16 and k141_101_17 and k141_101_18 and k141_101_20 and k141_227_5 and k141_246_46).
- Acetyl-CoA + 19 H+ + 7 Malonyl CoA + 13 Nicotinamide adenine dinucleotide phosphate - reduced -> 7 CO2 + 8 Coenzyme A + 6 H2O + Hexadecenoate (n-C16:1) + 13 Nicotinamide adenine dinucleotide phosphate in the cytosol. B-ketoacyl synthetase (n-C16:1), encoded by (k141_101_16 and k141_101_17 and k141_101_18 and k141_101_20 and k141_213_2) or (k141_101_16 and k141_101_17 and k141_101_18 and k141_101_20 and k141_227_5 and k141_246_46).

Genes: k141_101_17, k141_101_20, k141_246_46, k141_101_18, k141_101_16, k141_213_2, k141_227_5